# Cardiolipin Biosynthesis CL(i-12:0/i-16:0/i-22:0/i-12:0) (SMP0052648, PW053556)

Organism: Homo sapiens
Category: Disease

## Summary
Cardiolipin (CL) is an important component of the inner mitochondrial membrane where it constitutes about 20% of the total lipid composition. It is essential for the optimal function of numerous enzymes that are involved in mitochondrial energy metabolism. (Wikipedia) Cardiolipin biosynthesis occurs mainly in the mitochondria, but there also exists an alternative synthesis route for CDP-diacylglycerol that takes place in the endoplasmic reticulum. This second route may supplement this pathway. All membrane-localized enzymes are coloured dark green in the image. First, dihydroxyacetone phosphate (or glycerone phosphate) from glycolysis is used by the cytosolic enzyme glycerol-3-phosphate dehydrogenase [NAD(+)] to synthesize sn-glycerol 3-phosphate. Second, the mitochondrial outer membrane enzyme glycerol-3-phosphate acyltransferase esterifies an acyl-group to the sn-1 position of sn-glycerol 3-phosphate to form 1-acyl-sn-glycerol 3-phosphate (lysophosphatidic acid or LPA). Third, the enzyme 1-acyl-sn-glycerol-3-phosphate acyltransferase converts LPA into phosphatidic acid (PA or 1,2-diacyl-sn-glycerol 3-phosphate) by esterifying an acyl-group to the sn-2 position of the glycerol backbone. PA is then transferred to the inner mitochondrial membrane to continue cardiolipin synthesis. Fourth, magnesium-dependent phosphatidate cytidylyltransferase catalyzes the conversion of PA into CDP-diacylglycerol. Fifth, CDP-diacylglycerol--glycerol-3-phosphate 3-phosphatidyltransferase synthesizes phosphatidylglycerophosphate (PGP). Sixth, phosphatidylglycerophosphatase and protein-tyrosine phosphatase dephosphorylates PGP to form phosphatidylglycerol (PG). Last, cardiolipin synthase catalyzes the synthesis of cardiolipin by transferring a phosphatidyl group from a second CDP-diacylglycerol to PG. It requires a divalent metal cation cofactor. Newly synthesized cardiolipins undergo remodeling, a process carried out by the enzyme tafazzin. A mutated tafazzin gene disrupts this post-synthetic remodeling and causes Barth syndrome (BTHS), an X-linked human disease (PMID: 16973164). BTHS patients seem to lack acyl specificity and consequently, many potential cardiolipin species can exist (PMID: 16226238).

## Proteins
Phosphatidate cytidylyltransferase 2 (CDS2, O95674); Cardiolipin synthase (CRLS1, Q9UJA2); CDP-diacylglycerol--glycerol-3-phosphate 3-phosphatidyltransferase, mitochondrial (PGS1, Q32NB8); Glycerol-3-phosphate acyltransferase 1, mitochondrial (GPAM, Q9HCL2); Glycerol-3-phosphate dehydrogenase [NAD(+)], cytoplasmic (GPD1, P21695); Phosphatidylglycerophosphatase and protein-tyrosine phosphatase 1 (PTPMT1, Q8WUK0); 1-acyl-sn-glycerol-3-phosphate acyltransferase epsilon (AGPAT5, Q9NUQ2)

## Metabolites
CDP-DG(i-12:0/i-16:0); CDP-DG(i-22:0/i-12:0); CL(i-12:0/i-16:0/i-22:0/i-12:0); Coenzyme A; Cytidine monophosphate; Cytidine triphosphate; Dihydroxyacetone phosphate; Glycerol 3-phosphate; Hydrogen Ion; Isododecanoyl-CoA; Isohexadecanoyl-CoA; LPA(i-12:0/0:0); NAD; NADH; PA(i-12:0/i-16:0); PG(i-12:0/i-16:0); PGP(i-12:0/i-16:0); Phosphate; Pyrophosphate; Water

## Reactions and transport
1. NADH + Dihydroxyacetone phosphate + Hydrogen Ion => NAD + Glycerol 3-phosphate; enzyme: Glycerol-3-phosphate dehydrogenase [NAD(+)], cytoplasmic (GPD1)
2. Isododecanoyl-CoA + Glycerol 3-phosphate => Coenzyme A + LPA(i-12:0/0:0); enzyme: Glycerol-3-phosphate acyltransferase 1, mitochondrial (GPAM)
3. LPA(i-12:0/0:0) + Isohexadecanoyl-CoA => Coenzyme A + PA(i-12:0/i-16:0); enzyme: 1-acyl-sn-glycerol-3-phosphate acyltransferase epsilon (AGPAT5)
4. Cytidine triphosphate + PA(i-12:0/i-16:0) => CDP-DG(i-12:0/i-16:0) + Pyrophosphate; enzyme: Phosphatidate cytidylyltransferase 2 (CDS2); EC 2.7.7.41
5. CDP-DG(i-12:0/i-16:0) + Glycerol 3-phosphate => Cytidine monophosphate + PGP(i-12:0/i-16:0); enzyme: CDP-diacylglycerol--glycerol-3-phosphate 3-phosphatidyltransferase, mitochondrial (PGS1); EC 2.7.8.5
6. Water + PGP(i-12:0/i-16:0) => PG(i-12:0/i-16:0) + Phosphate; enzyme: Phosphatidylglycerophosphatase and protein-tyrosine phosphatase 1 (PTPMT1)
7. PG(i-12:0/i-16:0) + CDP-DG(i-22:0/i-12:0) => Cytidine monophosphate + CL(i-12:0/i-16:0/i-22:0/i-12:0); enzyme: Cardiolipin synthase (CRLS1)

## Linked pathways
Glycolysis via Dihydroxyacetone phosphate

## References
PMID 16678169, PMID 21173190, PMID 22409430, PMID 18238778, PMID 16460752, PMID 24549054, PMID 7772607, PMID 14702039, PMID 17974005